One subsystem of soybeangeorge (diCenzo-Lab/011_2023_Soybean_FBA), a genome-scale metabolic model of an organism or community that the file does not name: 3 reactions and 2 genes.
The model file names no subsystems; reactions are grouped by the subsystem or pathway that their identifiers have in BiGG, VMH, KEGG or MetaCyc, so a group may be only a fragment of its pathway.

- oxygen + H2O + tyramine → hydrogen peroxide + ammonium + (4-hydroxyphenyl)acetaldehyde in the cytosol. tyramine oxidase, no gene assigned.
- H+ + NADH + (4-hydroxyphenyl)acetaldehyde → NAD c + 4-tyrosol in the cytosol. tyrosol dehydrogenase, no gene assigned.
- UDP-α-D-glucose + 4-tyrosol → H+ + UDP + salidroside in the cytosol. rxn11646, encoded by GN7V-56097 or GN7V-41542.

Subsystem: salidroside biosynthesis